Pentose and glucuronate interconversions - Burkholderia vietnamiensis LMG 10929
KEGG pathway bve00040
Organism: Burkholderia vietnamiensis LMG 10929 (Prokaryotes > Bacteria > Betaproteobacteria > Burkholderia)
Projected from a reference pathway through KEGG orthologs, so not all of it need apply to this organism.
Class: Metabolism > Carbohydrate metabolism

Reactions
  UDP-glucose <=> UDP-glucuronate. UDP-glucose + H2O + 2 NAD+ <=> UDP-glucuronate + 2 NADH + 2 H+ (R00286, EC 1.1.1.22). Catalysed by UDPglucose 6-dehydrogenase: AK36_2886, AK36_4496, AK36_5960.
  D-Xylulose <=> D-Xylulose 5-phosphate. ATP + D-Xylulose <=> ADP + D-Xylulose 5-phosphate (R01639, EC 2.7.1.17). Catalysed by xylulokinase: AK36_1304, xylB (AK36_1319), xylB (AK36_5886).
  D-Glucose 1-phosphate => UDP-glucose. UTP + D-Glucose 1-phosphate <=> Diphosphate + UDP-glucose (R00289, EC 2.7.7.9). Catalysed by UTP--glucose-1-phosphate uridylyltransferase: galU (AK36_2541), galU (AK36_4357), galU (AK36_5957).
  D-Xylose => D-Xylonolactone. D-Xylose + NAD+ <=> D-Xylonolactone + NADH + H+ (R01429, EC 1.1.1.175). Catalysed by D-xylose 1-dehydrogenase: AK36_207.
  D-Xylonate <=> 2-Dehydro-3-deoxy-D-xylonate. D-Xylonate <=> 2-Dehydro-3-deoxy-D-xylonate + H2O (R02429, EC 4.2.1.82). Catalysed by xylonate dehydratase: AK36_5094.
  2,5-Dioxopentanoate => 2-Oxoglutarate. 2,5-Dioxopentanoate + NADP+ + H2O <=> 2-Oxoglutarate + NADPH + H+ (R00264, EC 1.2.1.26). Catalysed by 2,5-dioxopentanoate dehydrogenase: AK36_3197, AK36_4219.
  D-Xylose <=> D-Xylulose (R01432, EC 5.3.1.5). Catalysed by xylose isomerase: xylA (AK36_5887).
  D-Ribulose 5-phosphate <=> D-Xylulose 5-phosphate (R01529, EC 5.1.3.1). Catalysed by ribulose-phosphate 3-epimerase: rpe (AK36_300).
  D-Arabitol <=> D-Xylulose. D-Arabitol + NAD+ <=> D-Xylulose + NADH + H+ (R05604, EC 1.1.1.11). Catalysed by D-arabinitol 4-dehydrogenase: AK36_1320.
